One subsystem of AGORA2 Enterococcus faecalis JH1, a genome-scale metabolic model of Enterococcus faecalis JH1, version 2.01: 7 reactions and 14 genes.

- Farnesyl diphosphate <-> alpha-Farnesene + Diphosphate in the cytosol. (2E,6E)-farnesyl-diphosphate diphosphate-lyase(alpha-farnesene-forming), encoded by EFIG_RS14375 or WP_002357582.1.
- 2 H+ + Hydroxymethylglutaryl-CoA + 2 NADH -> CoA + (R)-mevalonate + 2 NAD+ in the cytosol. Hydroxymethylglutaryl CoA reductase (ir) (EC 1.1.1.88), encoded by EFIG_RS0106015.
- ATP + (R)-mevalonate -> (R)-5-phosphonatomevalonate(3-) + ADP + H+ in the cytosol. Mevalonate Kinase (ATP) Cytosol, encoded by (EFIG_RS08280 or WP_002364716.1) or (EFIG_RS09210 or WP_002399335.1).
- (R)-5-phosphonatomevalonate(3-) + ATP -> (R)-5-Diphosphomevalonate + ADP in the cytosol. Phosphomevalonate Kinase, Cytosol, encoded by EFIG_RS08270 or WP_002364717.1.
- (R)-5-Diphosphomevalonate + ATP -> ADP + CO2 + Isopentenyl diphosphate + phosphate in the cytosol. Diphosphomevalonate Decarboxylase, Cytosol, encoded by EFIG_RS08275 or WP_002358822.1.
- Isopentenyl diphosphate <-> Dimethylallyl diphosphate in the cytosol. Isopentenyl-Diphosphate D-Isomerase (EC 5.3.3.2), encoded by EFIG_RS08265.
- CoA + H+ + Hydroxymethylglutaryl-CoA <-> Acetoacetyl-CoA + Acetyl-CoA + H2O in the cytosol. Hydroxymethylglutaryl CoA synthase (EC 2.3.3.10), encoded by WP_002357756.1 or EFIG_RS13735.

Genes: EFIG_RS08275, WP_002358822.1, EFIG_RS14375, WP_002357582.1, EFIG_RS0106015, WP_002357756.1, EFIG_RS13735, EFIG_RS08265, EFIG_RS08280, WP_002364716.1, EFIG_RS09210, WP_002399335.1, EFIG_RS08270, WP_002364717.1

Subsystem: Squalene and cholesterol synthesis